Path2Models BMID000000142130: Peptidoglycan biosynthesis
Organism: Chlamydia trachomatis Ia/SotonIa1
13 reactions and 15 genes.
The model assigns no subsystems; reactions are grouped by the KEGG pathway of their KEGG reaction, so a group may be only a fragment of its pathway. Arrows are two-way because the pipeline did not curate directions.

reaction | equation | compartment | EC | gene rule | PMID
UDP-N-acetylmuramoyl-L-alanyl-D-glutamyl-meso-2,6-diaminoheptanedioate:D-alanyl-D-alanine ligase(ADP-forming) | H(+) + UDP-N-acetylmuramoyl-L-alanyl-D-glutamyl-6-carboxy-L-lysyl-D-alanyl-D-alanine + ADP + phosphate ⇌ UDP-N-acetylmuramoyl-L-alanyl-D-gamma-glutamyl-meso-2,6-diaminoheptanedioate(4-) + ATP + D-alanyl-D-alanine | intracellular | 6.3.2.10, 6.3.2.15 | SOTONIA1_00812 or MetaCyc_GJU4_805_MONOMER | -
UDP-N-acetylmuramoyl-L-alanyl-D-glutamyl-L-lysine:alanyl-D-alanine ligase (ADP-forming) | H(+) + ADP + UDP-N-acetyl-alpha-D-muramoyl-L-alanyl-gamma-D-glutamyl-L-lysyl-D-alanyl-D-alanine + phosphate ⇌ ATP + D-alanyl-D-alanine + UDP-N-acetylmuramoyl-L-alanyl-D-gamma-glutamyl-L-lysine(3-) | intracellular | 6.3.2.10 | SOTONIA1_00812 | -
D-alanine:D-alanine ligase (ADP-forming) | H(+) + D-alanyl-D-alanine + ADP + phosphate ⇌ 2 D-alanine zwitterion + ATP | intracellular | 6.3.2.4 | MetaCyc_GJU4_811_MONOMER | -
UDP-N-acetylmuramoyl-L-alanyl-D-glutamate:(L)-meso-2,6-diaminoheptanedioate gamma-ligase (ADP-forming) | H(+) + UDP-N-acetylmuramoyl-L-alanyl-D-gamma-glutamyl-meso-2,6-diaminoheptanedioate(4-) + ADP + phosphate ⇌ ATP + meso-2,6-diaminopimelic acid dizwitterion + UDP-N-acetylmuramoyl-L-alanyl-D-glutamate(4-) | intracellular | 6.3.2.13 | SOTONIA1_00280 or MetaCyc_GJU4_283_MONOMER | -
UDP-N-acetylmuramoyl-L-alanine:D-glutamate ligase(ADP-forming) | H(+) + ADP + phosphate + UDP-N-acetylmuramoyl-L-alanyl-D-glutamate(4-) ⇌ UDP-N-acetylmuramoyl-L-alaninate(3-) + ATP + D-glutamate | intracellular | 6.3.2.9 | SOTONIA1_00814 or MetaCyc_GJU4_807_MONOMER | -
UDP-N-acetylmuramate:L-alanine ligase (ADP-forming) | H(+) + UDP-N-acetylmuramoyl-L-alaninate(3-) + ADP + phosphate ⇌ ATP + L-alanine zwitterion + UDP-N-acetyl-alpha-D-muramate | intracellular | 6.3.2.8 | MetaCyc_GJU4_811_MONOMER | -
UDP-N-acetylmuramate:NADP+ oxidoreductase | H(+) + NADH(2-) + UDP-N-acetyl-3-O-(1-carboxylatovinyl)-alpha-D-glucosamine ⇌ UDP-N-acetyl-alpha-D-muramate + NAD(+) | intracellular | 1.1.1.158 | SOTONIA1_00890 | -
UDP-N-acetylmuramate:NADP+ oxidoreductase | H(+) + UDP-N-acetyl-3-O-(1-carboxylatovinyl)-alpha-D-glucosamine + NADPH ⇌ NADP(+) + UDP-N-acetyl-alpha-D-muramate | intracellular | 1.1.1.158 | SOTONIA1_00890 or MetaCyc_GJU4_885_MONOMER | -
UDP-N-acetyl-D-glucosamine:N-acetyl-alpha-D-muramyl(oyl-L-Ala-gamma-D-Glu-L-Lys-D-Ala-D-Ala)-diphosphoundecaprenol 4-beta-N-acetylglucosaminlytransferase | H(+) + undecaprenyldiphosphonato-N-acetyl-(N-acetylglucosaminyl)muramoyl-L-alanyl-gamma-D-glutamyl-L-lysyl-D-alanyl-D-alanine + UDP ⇌ undecaprenyldiphosphonato-N-acetylmuramoyl-L-alanyl-D-gamma-glutamyl-L-lysyl-D-alanyl-D-alanine + UDP-N-acetyl-alpha-D-glucosamine(2-) | intracellular | 2.4.1.227 | SOTONIA1_00817 or MetaCyc_GJU4_810_MONOMER | -
UDPMurAc(oyl-L-Ala-D-gamma-Glu-L-Lys-D-Ala-D-Ala):undecaprenyl-phosphate phospho-N-acetylmuramoyl-pentapeptide-transferase | undecaprenyldiphosphonato-N-acetylmuramoyl-L-alanyl-D-gamma-glutamyl-L-lysyl-D-alanyl-D-alanine + UMP(2-) ⇌ UDP-N-acetyl-alpha-D-muramoyl-L-alanyl-gamma-D-glutamyl-L-lysyl-D-alanyl-D-alanine + ditrans,octacis-undecaprenyl phosphate | intracellular | 2.7.8.13 | SOTONIA1_00813 | -
UDP-N-acetylmuramoyl-L-alanyl-gamma-D-glutamyl-meso-2,6-diaminopimeloyl-D-alanyl-D-alanine:undecaprenyl-phosphate phospho-N-acetylmuramoyl-pentapeptide-transferase | UDP-N-acetylmuramoyl-L-alanyl-D-glutamyl-6-carboxy-L-lysyl-D-alanyl-D-alanine + ditrans,octacis-undecaprenyl phosphate ⇌ N-acetylmuramoyl-L-alanyl-D-glutamyl-meso-2,6-diaminopimelyl-D-alanyl-D-alanine-diphosphoundecaprenol + UMP(2-) | intracellular | 2.7.8.13 | SOTONIA1_00813 or MetaCyc_GJU4_806_MONOMER | -
UDP-N-acetyl-D-glucosamine:undecaprenyl-diphospho-N-acetylmuramoyl-L-alanyl-gamma-D-glutamyl-meso-2,6-diaminopimeloyl-D-alanyl-D-alanine 4-beta-N-acetylglucosaminlytransferase | H(+) + N-acetylmuramoyl-L-alanyl-D-glutamyl-meso-2,6-diaminopimelyl-D-alanyl-D-alanine-diphosphoundecaprenyl-N-acetylglucosamine + UDP ⇌ N-acetylmuramoyl-L-alanyl-D-glutamyl-meso-2,6-diaminopimelyl-D-alanyl-D-alanine-diphosphoundecaprenol + UDP-N-acetyl-alpha-D-glucosamine(2-) | intracellular | 2.4.1.227 | SOTONIA1_00817 or MetaCyc_GJU4_810_MONOMER | -
Phosphoenolpyruvate:UDP-N-acetyl-D-glucosamine 1-carboxyvinyl-transferase | UDP-N-acetyl-alpha-D-glucosamine(2-) + phosphoenolpyruvate ⇌ UDP-N-acetyl-3-O-(1-carboxylatovinyl)-alpha-D-glucosamine + phosphate | intracellular | 2.5.1.7 | SOTONIA1_00482 or MetaCyc_GJU4_482_MONOMER | -

Genes: SOTONIA1_00812, MetaCyc_GJU4_805_MONOMER, SOTONIA1_00280, MetaCyc_GJU4_283_MONOMER, SOTONIA1_00482, MetaCyc_GJU4_482_MONOMER, SOTONIA1_00890, MetaCyc_GJU4_885_MONOMER, SOTONIA1_00817, MetaCyc_GJU4_810_MONOMER, SOTONIA1_00813, SOTONIA1_00814, MetaCyc_GJU4_807_MONOMER, MetaCyc_GJU4_806_MONOMER, MetaCyc_GJU4_811_MONOMER